# Fatty acid metabolism - Paludibacterium flexuosum
KEGG pathway pflx01212
Organism: Paludibacterium flexuosum (Prokaryotes > Bacteria > Betaproteobacteria > Paludibacterium)
Projected from a reference pathway through KEGG orthologs, so not all of it need apply to this organism.
Only part of this genome's gene assignments is listed here.
Class: Pathway map

Reactions
  Acetyl-[acyl-carrier protein] + Malonyl-[acyl-carrier protein] => Acetoacetyl-[acp]. Acetyl-[acyl-carrier protein] + Malonyl-[acyl-carrier protein] <=> Acetoacetyl-[acp] + CO2 + Acyl-carrier protein (R04355, EC 2.3.1.179). Catalysed by 3-oxoacyl-[acyl-carrier-protein] synthase II: fabF (THUN1379_13290).
  But-2-enoyl-[acyl-carrier protein] => Butyryl-[acp]. Butyryl-[acp] + NAD+ <=> But-2-enoyl-[acyl-carrier protein] + NADH + H+ (R04429, EC 1.3.1.9). Catalysed by enoyl-[acyl-carrier protein] reductase I: fabI_1 (THUN1379_00130).
  But-2-enoyl-[acyl-carrier protein] => Butyryl-[acp]. Butyryl-[acp] + NADP+ <=> But-2-enoyl-[acyl-carrier protein] + NADPH + H+ (R04430, EC 1.3.1.10). Catalysed by enoyl-[acyl-carrier protein] reductase I: fabI_1.
  Butyryl-[acp] + Malonyl-[acyl-carrier protein] => 3-Oxohexanoyl-[acp]. Butyryl-[acp] + Malonyl-[acyl-carrier protein] <=> 3-Oxohexanoyl-[acp] + CO2 + Acyl-carrier protein (R04952, EC 2.3.1.179). Catalysed by 3-oxoacyl-[acyl-carrier-protein] synthase II: fabF.
  trans-Hex-2-enoyl-[acp] => Hexanoyl-[acp]. Hexanoyl-[acp] + NAD+ <=> trans-Hex-2-enoyl-[acp] + NADH + H+ (R04955, EC 1.3.1.9). Catalysed by enoyl-[acyl-carrier protein] reductase I: fabI_1.
  trans-Hex-2-enoyl-[acp] => Hexanoyl-[acp]. Hexanoyl-[acp] + NADP+ <=> trans-Hex-2-enoyl-[acp] + NADPH + H+ (R04956, EC 1.3.1.10). Catalysed by enoyl-[acyl-carrier protein] reductase I: fabI_1.
  Hexanoyl-[acp] + Malonyl-[acyl-carrier protein] => 3-Oxooctanoyl-[acp]. Hexanoyl-[acp] + Malonyl-[acyl-carrier protein] <=> 3-Oxooctanoyl-[acp] + CO2 + Acyl-carrier protein (R04957, EC 2.3.1.179). Catalysed by 3-oxoacyl-[acyl-carrier-protein] synthase II: fabF.
  trans-Oct-2-enoyl-[acp] => Octanoyl-[acp]. Octanoyl-[acp] + NAD+ <=> trans-Oct-2-enoyl-[acp] + NADH + H+ (R04958, EC 1.3.1.9). Catalysed by enoyl-[acyl-carrier protein] reductase I: fabI_1.
  trans-Oct-2-enoyl-[acp] => Octanoyl-[acp]. Octanoyl-[acp] + NADP+ <=> trans-Oct-2-enoyl-[acp] + NADPH + H+ (R04959, EC 1.3.1.10). Catalysed by enoyl-[acyl-carrier protein] reductase I: fabI_1.
  Octanoyl-[acp] + Malonyl-[acyl-carrier protein] => 3-Oxodecanoyl-[acp]. Octanoyl-[acp] + Malonyl-[acyl-carrier protein] <=> 3-Oxodecanoyl-[acp] + CO2 + Acyl-carrier protein (R04960, EC 2.3.1.179). Catalysed by 3-oxoacyl-[acyl-carrier-protein] synthase II: fabF.
  trans-Dec-2-enoyl-[acp] => Decanoyl-[acp]. Decanoyl-[acp] + NAD+ <=> trans-Dec-2-enoyl-[acp] + NADH + H+ (R04961, EC 1.3.1.9). Catalysed by enoyl-[acyl-carrier protein] reductase I: fabI_1.
  trans-Dec-2-enoyl-[acp] => Decanoyl-[acp]. Decanoyl-[acp] + NADP+ <=> trans-Dec-2-enoyl-[acp] + NADPH + H+ (R04962, EC 1.3.1.10). Catalysed by enoyl-[acyl-carrier protein] reductase I: fabI_1.
  Decanoyl-[acp] + Malonyl-[acyl-carrier protein] => 3-Oxododecanoyl-[acp]. Decanoyl-[acp] + Malonyl-[acyl-carrier protein] <=> 3-Oxododecanoyl-[acp] + CO2 + Acyl-carrier protein (R04963, EC 2.3.1.179). Catalysed by 3-oxoacyl-[acyl-carrier-protein] synthase II: fabF.
  trans-Dodec-2-enoyl-[acp] => Dodecanoyl-[acyl-carrier protein]. Dodecanoyl-[acyl-carrier protein] + NAD+ <=> trans-Dodec-2-enoyl-[acp] + NADH + H+ (R04724, EC 1.3.1.9). Catalysed by enoyl-[acyl-carrier protein] reductase I: fabI_1.
  trans-Dodec-2-enoyl-[acp] => Dodecanoyl-[acyl-carrier protein]. Dodecanoyl-[acyl-carrier protein] + NADP+ <=> trans-Dodec-2-enoyl-[acp] + NADPH + H+ (R04725, EC 1.3.1.10). Catalysed by enoyl-[acyl-carrier protein] reductase I: fabI_1.
  Dodecanoyl-[acyl-carrier protein] + Malonyl-[acyl-carrier protein] => 3-Oxotetradecanoyl-[acp]. Dodecanoyl-[acyl-carrier protein] + Malonyl-[acyl-carrier protein] <=> 3-Oxotetradecanoyl-[acp] + CO2 + Acyl-carrier protein (R04726, EC 2.3.1.179). Catalysed by 3-oxoacyl-[acyl-carrier-protein] synthase II: fabF.
  trans-Tetradec-2-enoyl-[acp] => Tetradecanoyl-[acp]. Tetradecanoyl-[acp] + NAD+ <=> trans-Tetradec-2-enoyl-[acp] + NADH + H+ (R04966, EC 1.3.1.9). Catalysed by enoyl-[acyl-carrier protein] reductase I: fabI_1.
  trans-Tetradec-2-enoyl-[acp] => Tetradecanoyl-[acp]. Tetradecanoyl-[acp] + NADP+ <=> trans-Tetradec-2-enoyl-[acp] + NADPH + H+ (R04967, EC 1.3.1.10). Catalysed by enoyl-[acyl-carrier protein] reductase I: fabI_1.
  Tetradecanoyl-[acp] + Malonyl-[acyl-carrier protein] => 3-Oxohexadecanoyl-[acp]. Tetradecanoyl-[acp] + Malonyl-[acyl-carrier protein] <=> 3-Oxohexadecanoyl-[acp] + CO2 + Acyl-carrier protein (R04968, EC 2.3.1.179). Catalysed by 3-oxoacyl-[acyl-carrier-protein] synthase II: fabF.
  trans-Hexadec-2-enoyl-[acp] => Hexadecanoyl-[acp]. Hexadecanoyl-[acp] + NAD+ <=> trans-Hexadec-2-enoyl-[acp] + NADH + H+ (R04969, EC 1.3.1.9). Catalysed by enoyl-[acyl-carrier protein] reductase I: fabI_1.
  trans-Hexadec-2-enoyl-[acp] => Hexadecanoyl-[acp]. Hexadecanoyl-[acp] + NADP+ <=> trans-Hexadec-2-enoyl-[acp] + NADPH + H+ (R04970, EC 1.3.1.10). Catalysed by enoyl-[acyl-carrier protein] reductase I: fabI_1.
  Acetyl-CoA => Malonyl-CoA. ATP + Acetyl-CoA + HCO3- <=> ADP + Orthophosphate + Malonyl-CoA (R00742, EC 6.4.1.2). Catalysed by acetyl-CoA carboxylase, biotin carboxylase subunit: accC (THUN1379_15240); acetyl-CoA carboxylase carboxyl transferase subunit beta: accD (THUN1379_01010).
  Hexadecanoyl-[acp] => 3-Oxostearoyl-[acp]. Hexadecanoyl-[acp] + Malonyl-[acyl-carrier protein] <=> 3-Oxostearoyl-[acp] + Acyl-carrier protein + CO2 (R07762, EC 2.3.1.179). Catalysed by 3-oxoacyl-[acyl-carrier-protein] synthase II: fabF.
  (2E)-Octadecenoyl-[acp] => Octadecanoyl-[acyl-carrier protein]. (2E)-Octadecenoyl-[acp] + NADH + H+ <=> Octadecanoyl-[acyl-carrier protein] + NAD+ (R07765, EC 1.3.1.9). Catalysed by enoyl-[acyl-carrier protein] reductase I: fabI_1.
